One subsystem of AGORA2 Enterococcus faecalis CH19, a genome-scale metabolic model of Enterococcus faecalis CH19, version 2.01: 25 reactions and 21 genes.

1. Deoxyribokinase, EC 2.7.1.15
   ATP + 2-deoxy-D-ribose -> 2-deoxy-D-ribose 5-phosphate(2-) + ADP + proton  (cytosol)
   Genes: UCS_RS17850

2. 2-Deoxy-D-ribose-5-phosphate acetaldehyde-lyase, EC 4.1.2.4
   2-deoxy-D-ribose 5-phosphate(2-) <-> Acetaldehyde + Glyceraldehyde 3-phosphate  (cytosol)
   Genes: UCS_RS04690

3. Transaldolase, EC 2.2.1.2
   Glyceraldehyde 3-phosphate + Sedoheptulose 7-phosphate <-> D-Erythrose 4-phosphate + D-Fructose 6-phosphate  (cytosol)
   Genes: 1158627.3.2080_41.peg

4. Sedoheptulose 1,7-bisphosphate D-glyceraldehyde-3-phosphate-lyase, EC 4.1.2.13
   Sedoheptulose 1,7-bisphosphate <-> Dihydroxyacetone phosphate + D-Erythrose 4-phosphate  (cytosol)
   Genes: UCS_RS09630

5. Transketolase, EC 2.2.1.1
   D-Erythrose 4-phosphate + D-xylulose 5-phosphate(2-) <-> D-Fructose 6-phosphate + Glyceraldehyde 3-phosphate  (cytosol)
   Genes: 1158627.3.1478_42.peg

6. Transketolase, EC 2.2.1.1
   alpha-D-Ribose 5-phosphate + D-xylulose 5-phosphate(2-) <-> Glyceraldehyde 3-phosphate + Sedoheptulose 7-phosphate  (cytosol)
   Genes: 1158627.3.1478_42.peg

7. ATPSedoheptulose 7-phosphate 1-phosphotransferase, EC 2.7.1.11
   ATP + Sedoheptulose 7-phosphate -> ADP + proton + Sedoheptulose 1,7-bisphosphate  (cytosol)
   Genes: UCS_RS08925

8. 2-Deoxy-D-Ribose 1-Phosphate 1, 5-Phosphomutase Ec:5.4.2.7
   2-Deoxy-D-ribose 1-phosphate <-> 2-deoxy-D-ribose 5-phosphate(2-)  (cytosol)
   Genes: UCS_RS04730

9. beta-D-Glucose-6-phosphateNADP+ 1-oxoreductase, EC 1.1.1.49
   beta-D-glucose 6-phosphate + Nicotinamide adenine dinucleotide phosphate <-> 6-phospho-D-glucono-1,5-lactone + proton + Nicotinamide adenine dinucleotide phosphate - reduced  (cytosol)
   Genes: 1158627.3.989_46.peg

10. 6-Phosphogluconolactonase, EC 3.1.1.31
   6-phospho-D-glucono-1,5-lactone + Water -> 6-Phospho-D-gluconate + proton  (cytosol)
   Genes: 1158627.3.1787_32.peg

11. 6-phosphogluconate dehydratase, EC 4.2.1.12
   6-Phospho-D-gluconate -> 2-Dehydro-3-deoxy-D-gluconate 6-phosphate + Water  (cytosol)

12. 2-dehydro-3-deoxy-phosphogluconate aldolase, EC 4.1.2.14
   2-Dehydro-3-deoxy-D-gluconate 6-phosphate -> Glyceraldehyde 3-phosphate + Pyruvate  (cytosol)

13. Phosphogluconate Dehydrogenase, EC 1.1.1.351, 1.1.1.44
   6-Phospho-D-gluconate + Nicotinamide adenine dinucleotide phosphate -> Carbon dioxide + Nicotinamide adenine dinucleotide phosphate - reduced + D-ribulose 5-phosphate(2-)  (cytosol)
   Genes: 1158627.3.1032_18.peg or 1158627.3.2952_18.peg

14. Ribulose 5-Phosphate 3-Epimerase, EC 5.1.3.1
   D-ribulose 5-phosphate(2-) <-> D-xylulose 5-phosphate(2-)  (cytosol)
   Genes: UCS_RS10980 or UCS_RS18600

15. Ribose-5-Phosphate Isomerase, EC 5.3.1.6
   alpha-D-Ribose 5-phosphate <-> D-ribulose 5-phosphate(2-)  (cytosol)
   Genes: 1158627.3.215_39.peg

16. glucose 6-phosphate dehydrogenase
   D-Glucose 6-phosphate + Nicotinamide adenine dinucleotide phosphate -> 6-phospho-D-glucono-1,5-lactone + proton + Nicotinamide adenine dinucleotide phosphate - reduced  (cytosol)
   Genes: 1158627.3.989_46.peg

17. Glucose dehydrogenase (ubiquinone-8 as acceptor)
   D-glucose [extracellular space] + Water [extracellular space] + Ubiquinone-8 [cytosol] -> D-gluconate [extracellular space] + proton [extracellular space] + Ubiquinol-8 [cytosol]

18. Gluconate dehydratase, EC 4.2.1.39
   D-gluconate -> 2-Dehydro-3-deoxy-D-gluconate + Water  (cytosol)
   Genes: UCS_RS14385

19. gluconokinase, EC 2.7.1.12
   ATP + D-gluconate -> 6-Phospho-D-gluconate + ADP + proton  (cytosol)
   Genes: UCS_RS19060

20. beta-D-Glucose:NAD+ 1-oxoreductase, EC 1.1.1.47
   beta D-glucose + Nicotinamide adenine dinucleotide <-> Gluconolactone + proton + Nicotinamide adenine dinucleotide - reduced  (cytosol)
   Genes: 1158627.3.123_16.peg or 1158627.3.2069_16.peg

21. beta-D-Glucose:NADP+ 1-oxoreductase, EC 1.1.1.47
   beta D-glucose + Nicotinamide adenine dinucleotide phosphate <-> Gluconolactone + proton + Nicotinamide adenine dinucleotide phosphate - reduced  (cytosol)
   Genes: 1158627.3.123_16.peg or 1158627.3.2069_16.peg

22. Phosphopentomutase, EC 5.4.2.-, 5.4.2.2, 5.4.2.7
   alpha-D-Ribose 1-phosphate <-> alpha-D-Ribose 5-phosphate  (cytosol)
   Genes: UCS_RS04730

23. Phosphoribosylpyrophosphate Synthetase, EC 2.7.6.1
   ATP + alpha-D-Ribose 5-phosphate <-> AMP + proton + 5-Phospho-alpha-D-ribose 1-diphosphate  (cytosol)
   Genes: UCS_RS18785 or UCS_RS13560

24. Ribokinase, EC 2.7.1.15
   ATP + D-ribose -> ADP + proton + alpha-D-Ribose 5-phosphate  (cytosol)
   Genes: UCS_RS17850

25. Xylulokinase, EC 2.7.1.17
   ATP + D-xylulose -> ADP + proton + D-xylulose 5-phosphate(2-)  (cytosol)
   Genes: UCS_RS06815

Subsystem: Pentose phosphate pathway